SRR9220419.asm1 (Gibbons-Lab/2021_microbiome_course_data): Phenylalanine, tyrosine and tryptophan biosynthesis
Organism: an organism or community that the file does not name
3 reactions and 2 genes.
The model file names no subsystems; reactions are grouped by the subsystem or pathway that their identifiers have in BiGG, VMH, KEGG or MetaCyc, so a group may be only a fragment of its pathway.

1. ARNO
   L-Arogenate + Nicotinamide adenine dinucleotide -> CO2 + H+ + Nicotinamide adenine dinucleotide - reduced + L-Tyrosine  (cytosol)
   Genes: k141_61_59

2. L-Arogenate hydro-lyase (AROH), EC 4.2.1.51, 4.2.1.91
   L-Arogenate -> CO2 + H2O + L-Phenylalanine  (cytosol)
   Genes: k141_61_55

3. C4HP
   3-(4-Hydroxyphenyl)pyruvate + H+ <-> 4-Hydroxyphenylacetaldehyde + CO2  (cytosol)